Terpenoid backbone biosynthesis in an organism or community that the file does not name
Subsystem of Peptoniphilus_7 (cgj-tang/MAMBO_MCMC_run), a genome-scale metabolic model of an organism or community that the file does not name. It holds 8 reactions and 6 genes.
The model file names no subsystems; reactions are grouped by the subsystem or pathway that their identifiers have in BiGG, VMH, KEGG or MetaCyc, so a group may be only a fragment of its pathway.

1. Isopentenyl-diphosphate delta3-delta2-isomerase, EC 5.3.3.2
   Isopentenyldiphosphate <=> DMAPP  (cytosol_0)
   Genes: kb|g.3437.peg.196

2. Dimethylallyl-diphosphate:isopentenyl-diphosphate, EC 2.5.1.1
   Isopentenyldiphosphate + DMAPP <=> PPi + Geranyldiphosphate  (cytosol_0)
   Genes: unknown gene and (kb|g.3437.peg.586) and unknown genes

3. Geranyl-diphosphate:isopentenyl-diphosphate geranyltrans-transferase, EC 2.5.1.10
   Isopentenyldiphosphate + Geranyldiphosphate <=> PPi + Farnesyldiphosphate  (cytosol_0)
   Genes: unknown gene and (kb|g.3437.peg.586) and unknown genes

4. trans,trans-Farnesyl-diphosphate:isopentenyl-diphosphate, EC 2.5.1.29
   Isopentenyldiphosphate + Farnesyldiphosphate => PPi + Geranylgeranyl diphosphate  (cytosol_0)
   Genes: kb|g.3437.peg.1025

5. Undecaprenyl diphosphate synthase, EC 2.5.1.31
   8 Isopentenyldiphosphate + Farnesyldiphosphate => 8 PPi + Bactoprenyl diphosphate  (cytosol_0)
   Genes: unknown gene

6. CTP: 2-C-Methyl-D-erythritol 4-phosphate cytidylyltransferase, EC 2.7.7.60
   CTP + 2-C-methyl-D-erythritol4-phosphate <=> PPi + 4--cytidine5-diphospho-2-C-methyl-D-erythritol  (cytosol_0)
   Genes: kb|g.3437.peg.309

7. ATP: 4-(Cytidine 5'-diphospho)-2-C-methyl-D-erythritol, EC 2.7.1.148
   ATP + 4--cytidine5-diphospho-2-C-methyl-D-erythritol <=> ADP + 2-phospho-4--cytidine5-diphospho-2-C-methyl-D-erythritol  (cytosol_0)
   Genes: kb|g.3437.peg.665

8. 2-Phospho-4-(cytidine 5'-diphospho)-2-C-methyl-D-erythritol, EC 4.6.1.12
   2-phospho-4--cytidine5-diphospho-2-C-methyl-D-erythritol <=> CMP + 2-C-methyl-D-erythritol2-4-cyclodiphosphate  (cytosol_0)
   Genes: kb|g.3437.peg.965

Genes: kb|g.3437.peg.965, kb|g.3437.peg.1025, kb|g.3437.peg.665, kb|g.3437.peg.196, kb|g.3437.peg.586, kb|g.3437.peg.309